Citrate cycle (TCA cycle) in Zymomonas mobilis subsp. mobilis (strain NCIB 11163)
Subsystem of Path2Models BMID000000140846, a genome-scale metabolic model of Zymomonas mobilis subsp. mobilis (strain NCIB 11163). It holds 24 reactions and 18 genes.
The model assigns no subsystems; reactions are grouped by the KEGG pathway of their KEGG reaction, so a group may be only a fragment of its pathway. Arrows are two-way because the pipeline did not curate directions.

1. oxalosuccinate carboxy-lyase (2-oxoglutarate-forming) (MNXR5404_i), EC 1.1.1.41, 1.1.1.42, 4.1.1.-
   H(+) + oxalatosuccinate(3-) <=> CO(2) + 2-oxoglutarate  (intracellular)
   Genes: Za10_0709
   KEGG R00268

2. Isocitrate:NAD+ oxidoreductase (decarboxylating) (MNXR31728_i), EC 1.1.1.286, 1.1.1.41
   NAD(+) + isocitrate(3-) <=> NADH(2-) + CO(2) + 2-oxoglutarate  (intracellular)
   Genes: Za10_0709
   KEGG R00709

3. 2-oxoglutarate:ferredoxin oxidoreductase (decarboxylating) (MNXR3972_i), EC 1.2.7.3
   2 H(+) + CO(2) + 2 reduced ferredoxin + succinyl-CoA(5-) <=> CoA + 2 oxidized ferredoxin + 2-oxoglutarate  (intracellular)
   Genes: Za10_0743
   KEGG R01197

4. R00621 (MNXR59171_i), EC 1.2.4.2
   2 H(+) + 2-oxoglutarate + Thiamine diphosphate <=> CO(2) + 3-Carboxy-1-hydroxypropyl-ThPP  (intracellular)
   Genes: Za10_0743
   KEGG R00621

5. R03316 (MNXR59473_i), EC 1.2.4.2
   [Dihydrolipoyllysine-residue succinyltransferase] S-succinyldihydrolipoyllysine + Thiamine diphosphate <=> 3-Carboxy-1-hydroxypropyl-ThPP + Enzyme N6-(lipoyl)lysine  (intracellular)
   Genes: Za10_0743
   KEGG R03316

6. R03270 (MNXR59470_i), EC 1.2.4.1
   H(+) + [Dihydrolipoyllysine-residue acetyltransferase] S-acetyldihydrolipoyllysine + Thiamine diphosphate <=> 2-Hydroxyethyl-ThPP + Enzyme N6-(lipoyl)lysine  (intracellular)
   Genes: Za10_1608 or Za10_1609 or Za10_0743 or Za10_0745
   KEGG R03270

7. pyruvate:thiamin diphosphate acetaldehydetransferase (decarboxylating) (MNXR59103_i), EC 1.2.4.1, 2.2.1.6, 4.1.1.1
   H(+) + H(+) + pyruvate + Thiamine diphosphate <=> CO(2) + 2-Hydroxyethyl-ThPP  (intracellular)
   Genes: Za10_1608 or Za10_1609 or Za10_0186 or Za10_0187 or Za10_0580 or Za10_0743 or Za10_0745
   KEGG R00014

8. pyruvate:ferredoxin 2-oxidoreductase (CoA-acetylating) (MNXR56605_i), EC 1.2.7.-, 1.2.7.1
   H(+) + CO(2) + reduced ferredoxin + acetyl-CoA(4-) <=> CoA + oxidized ferredoxin + pyruvate  (intracellular)
   Genes: Za10_0743 or Za10_0745 or Za10_1608 or Za10_1609 or Za10_1639
   KEGG R01196

9. ATP:oxaloacetate carboxy-lyase (transphosphorylating;phosphoenolpyruvate-forming) (MNXR4383_i), EC 4.1.1.49
   CO(2) + ADP + phosphoenolpyruvate <=> ATP + oxaloacetate  (intracellular)
   Genes: Za10_1705
   KEGG R00341

10. acetyl-CoA:oxaloacetate C-acetyltransferase (thioester-hydrolysing) (MNXR1298_i), EC 2.3.3.1, 2.3.3.3, 4.1.3.7
   H2O + acetyl-CoA(4-) + oxaloacetate <=> H(+) + CoA + citrate  (intracellular)
   Genes: Za10_1206 or Za10_0767
   KEGG R00351

11. citrate hydro-lyase (cis-aconitate-forming) (MNXR443_i), EC 4.2.1.3, 4.2.1.4
   H2O + cis-aconitate(3-) <=> citrate  (intracellular)
   Genes: Za10_0710
   KEGG R01325

12. acetyl-CoA:oxaloacetate C-acetyltransferase [(pro-S)-carboxymethyl-forming, ADP-phosphorylating] (MNXR389_i), EC 2.3.3.8, 4.1.3.6
   CoA + citrate + ATP <=> acetyl-CoA(4-) + oxaloacetate + ADP + phosphate  (intracellular)
   Genes: Za10_1206 or Za10_0767
   KEGG R00352

13. acetyl-CoA:enzyme N6-(dihydrolipoyl)lysine S-acetyltransferase (MNXR15075_i), EC 2.3.1.12
   dihydrolipoylprotein + acetyl-CoA(4-) <=> CoA + [Dihydrolipoyllysine-residue acetyltransferase] S-acetyldihydrolipoyllysine  (intracellular)
   Genes: Za10_0745 or Za10_0743 or Za10_1608 or Za10_1609
   KEGG R02569

14. GTP:oxaloacetate carboxy-lyase (adding GTP;phosphoenolpyruvate-forming) (MNXR55831_i), EC 4.1.1.32
   H(+) + oxaloacetate + GTP <=> CO(2) + GDP(2-) + phosphoenolpyruvate  (intracellular)
   Genes: Za10_1705
   KEGG R00431

15. ITP:oxaloacetate carboxy-lyase (adding ITP; phosphoenolpyruvate-forming) (MNXR57656_i), EC 4.1.1.32, 4.1.1.49
   H(+) + CO(2) + phosphoenolpyruvate + IDP <=> ITP(3-) + oxaloacetate  (intracellular)
   Genes: Za10_1705
   KEGG R00726

16. Succinate:CoA ligase (IDP-forming) (MNXR59181_i), EC 6.2.1.4
   H(+) + phosphate + IDP + succinyl-CoA(5-) <=> CoA + succinate(2-) + ITP(3-)  (intracellular)
   Genes: Za10_0687 or Za10_1718
   KEGG R00727

17. Succinate:CoA ligase (ADP-forming) (MNXR4958_i), EC 6.2.1.4, 6.2.1.5
   ADP + phosphate + succinyl-CoA(5-) <=> CoA + succinate(2-) + ATP  (intracellular)
   Genes: Za10_0687 or Za10_1718
   KEGG R00405

18. Succinate:CoA ligase (GDP-forming) (MNXR55927_i), EC 6.2.1.4
   H(+) + CoA + succinate(2-) + GTP <=> GDP(2-) + phosphate + succinyl-CoA(5-)  (intracellular)
   Genes: Za10_0687 or Za10_1718
   KEGG R00432

19. succinyl-CoA:enzyme N6-(dihydrolipoyl)lysine S-succinyltransferase (MNXR15076_i), EC 2.3.1.61
   dihydrolipoylprotein + succinyl-CoA(5-) <=> CoA + [Dihydrolipoyllysine-residue succinyltransferase] S-succinyldihydrolipoyllysine  (intracellular)
   Genes: Za10_0743
   KEGG R02570

20. Succinate:ubiquinone oxidoreductase (MNXR35686_i), EC 1.3.5.1
   succinate(2-) + Ubiquinone <=> Ubiquinol + fumarate(2-)  (intracellular)
   Genes: Za10_0685 or Za10_0686
   KEGG R02164

21. (S)-malate hydro-lyase (fumarate-forming) (MNXR2338_i), EC 4.2.1.2
   H2O + fumarate(2-) <=> (S)-malate  (intracellular)
   Genes: Za10_0043
   KEGG R01082

22. enzyme N6-(dihydrolipoyl)lysine:NAD+ oxidoreductase (MNXR60456_i), EC 1.8.1.4
   H(+) + NADH(2-) + Enzyme N6-(lipoyl)lysine <=> dihydrolipoylprotein + NAD(+)  (intracellular)
   Genes: Za10_0743 or Za10_0745 or Za10_1608 or Za10_1609
   KEGG R07618

23. Isocitrate:NADP+ oxidoreductase (MNXR35657_i), EC 1.1.1.42
   H(+) + oxalatosuccinate(3-) + NADPH <=> NADP(+) + isocitrate(3-)  (intracellular)
   Genes: Za10_0709
   KEGG R01899

24. isocitrate hydro-lyase (cis-aconitate-forming) (MNXR30609_i), EC 4.2.1.3
   H2O + cis-aconitate(3-) <=> isocitrate(3-)  (intracellular)
   Genes: Za10_0710
   KEGG R01900

Genes: Za10_1608, Za10_1609, Za10_0186, Za10_0187, Za10_0580, Za10_0743, Za10_0745, Za10_0687, Za10_1718, Za10_0709, Za10_0043, Za10_0710, Za10_1206, Za10_0767, Za10_1639, Za10_1705, Za10_0685, Za10_0686